Rectum.out.p_ctg.gfa.seq.fa.len.linear.fa.bin.1402 (ParkinsonLab/ChickenGIT_modeling): glycogen degradation II
Organism: an organism or community that the file does not name
8 reactions and 2 genes.

- Ribose 1-phosphate ⇌ ribose-5-phosphate in the cytosol. D-Ribose 1,5-phosphomutase (EC 5.4.2.2, 2.7.5.1), encoded by Rectum_out_p_ctg_gfa_seq_fa_len_linear_f_940355_938793.
- alpha-D-Hexose 1-phosphate ⇌ alpha-D-Hexose 6-phosphate in the cytosol. alpha-D-Hexose 1-phosphate 1,6-phosphomutase (EC 5.4.2.2, 2.7.5.1), encoded by Rectum_out_p_ctg_gfa_seq_fa_len_linear_f_940355_938793.
- Phosphate + Starch → Glucose-1-phosphate + Amylose in the cytosol. 1,4-alpha-D-Glucan:orthophosphate alpha-D-glucosyltransferase (EC 2.4.1.1), encoded by Rectum_out_p_ctg_gfa_seq_fa_len_linear_f_589502_591568.
- Glucose-1-phosphate ⇌ D-glucose-6-phosphate in the cytosol. alpha-D-Glucose 1-phosphate 1,6-phosphomutase (EC 5.4.2.2, 2.7.5.1), encoded by Rectum_out_p_ctg_gfa_seq_fa_len_linear_f_940355_938793.
- Phosphate + branching glycogen ⇌ Glucose-1-phosphate + glycogen(n-1)branch in the cytosol. glycogen phosphorylase (EC 2.4.1.1), encoded by Rectum_out_p_ctg_gfa_seq_fa_len_linear_f_589502_591568.
- Glucose-1-phosphate ⇌ beta-D-Glucose 6-phosphate in the cytosol. alpha-D-glucose 1,6-phosphomutase (EC 5.4.2.2, 2.7.5.1), encoded by Rectum_out_p_ctg_gfa_seq_fa_len_linear_f_940355_938793.
- Ribose 1-phosphate ⇌ alpha-D-Ribose 5-phosphate in the cytosol. D-Ribose 1,5-phosphomutase (EC 5.4.2.2, 2.7.5.1), encoded by Rectum_out_p_ctg_gfa_seq_fa_len_linear_f_940355_938793.
- Phosphate + Dextrin → Glucose-1-phosphate + Amylose in the cytosol. R06185 (EC 2.4.1.1), encoded by Rectum_out_p_ctg_gfa_seq_fa_len_linear_f_589502_591568.

Genes: Rectum_out_p_ctg_gfa_seq_fa_len_linear_f_940355_938793, Rectum_out_p_ctg_gfa_seq_fa_len_linear_f_589502_591568